Thiamine metabolism in Acaryochloris marina MBIC11017
Subsystem of Acaryochloris marina MBIC11017 (bernardnguyen/RetSynth), a genome-scale metabolic model of Acaryochloris marina MBIC11017. It holds 6 reactions and 5 genes.
The model file names no subsystems; reactions are grouped by the subsystem or pathway that their identifiers have in BiGG, VMH, KEGG or MetaCyc, so a group may be only a fragment of its pathway.

1. ATP:4-amino-5-hydroxymethyl-2-methylpyrimidine 5-phosphotransferase, EC 2.7.1.49
   ATP + Toxopyrimidine ⇌ ADP + H+ + 4-Amino-5-phosphomethyl-2-methylpyrimidine  (cytosol)
   Genes: 329726_._14_._peg_._2232

2. ATP:4-amino-2-methyl-5-phosphomethylpyrimidine phosphotransferase, EC 2.7.4.7
   ATP + H+ + 4-Amino-5-phosphomethyl-2-methylpyrimidine ⇌ ADP + 4-Amino-2-methyl-5-diphosphomethylpyrimidine  (cytosol)
   Genes: 329726_._14_._peg_._2232

3. 2-methyl-4-amino-5-hydroxymethylpyrimidine-diphosphate:4-methyl-5-(2-phosphoethyl)-thiazole 2-methyl-4-aminopyridine-5-methenyltransferase, EC 2.5.1.3
   4-Methyl-5--2-phosphoethyl-thiazole + 4-Amino-2-methyl-5-diphosphomethylpyrimidine ⇌ PPi + Thiamine phosphate  (cytosol)
   Genes: 329726_._14_._peg_._1767

4. ATP:thiamin-phosphate phosphotransferase, EC 2.7.4.16
   ATP + H+ + Thiamine phosphate ⇌ ADP + TPP  (cytosol)
   Genes: 329726_._14_._peg_._519

5. glycine oxidase, EC 1.4.3.19
   Glycine → 3 H+ + Iminoglycine  (cytosol)
   Genes: 329726_._14_._peg_._3959

6. 1-Deoxy-D-xylulose-5-phosphate pyruvate-lyase (carboxylating), EC 2.2.1.7
   Pyruvate + H+ + Glyceraldehyde3-phosphate → CO2 + 1-deoxy-D-xylulose5-phosphate  (cytosol)
   Genes: 329726_._14_._peg_._4813